Path2Models BMID000000141682: Carotenoid biosynthesis
Organism: Leptospira biflexa serovar Patoc (strain Patoc 1 / Ames)
1 reaction and 1 gene.
The model assigns no subsystems; reactions are grouped by the KEGG pathway of their KEGG reaction, so a group may be only a fragment of its pathway. Arrows are two-way because the pipeline did not curate directions.

- lycopene <-> 7,7',9,9'-tetra-cis-lycopene in the intracellular. 7,9,7',9'-tetracis-lycopene cis-trans-isomerase (EC 5.2.1.13), encoded by LBF_0864.